# Cardiolipin Biosynthesis CL(18:2(9Z,12Z)/14:0/22:5(4Z,7Z,10Z,13Z,16Z)/16:1(9Z)) (SMP0216782)

Organism: Homo sapiens
Category: Metabolite Pathway / Metabolic

## Summary
Cardiolipin (CL) is an important component of the inner mitochondrial membrane where it constitutes about 20% of the total lipid composition. It is essential for the optimal function of numerous enzymes that are involved in mitochondrial energy metabolism (Wikipedia). Cardiolipin biosynthesis occurs mainly in the mitochondria, but there also exists an alternative synthesis route for CDP-diacylglycerol that takes place in the endoplasmic reticulum. This second route may supplement this pathway. All membrane-localized enzymes are coloured dark green in the image. First, dihydroxyacetone phosphate (or glycerone phosphate) from glycolysis is used by the cytosolic enzyme glycerol-3-phosphate dehydrogenase [NAD(+)] to synthesize sn-glycerol 3-phosphate. Second, the mitochondrial outer membrane enzyme glycerol-3-phosphate acyltransferase esterifies an acyl-group to the sn-1 position of sn-glycerol 3-phosphate to form 1-acyl-sn-glycerol 3-phosphate (lysophosphatidic acid or LPA). Third, the enzyme 1-acyl-sn-glycerol-3-phosphate acyltransferase converts LPA into phosphatidic acid (PA or 1,2-diacyl-sn-glycerol 3-phosphate) by esterifying an acyl-group to the sn-2 position of the glycerol backbone. PA is then transferred to the inner mitochondrial membrane to continue cardiolipin synthesis. Fourth, magnesium-dependent phosphatidate cytidylyltransferase catalyzes the conversion of PA into CDP-diacylglycerol. Fifth, CDP-diacylglycerol--glycerol-3-phosphate 3-phosphatidyltransferase synthesizes phosphatidylglycerophosphate (PGP). Sixth, phosphatidylglycerophosphatase and protein-tyrosine phosphatase dephosphorylates PGP to form phosphatidylglycerol (PG). Last, cardiolipin synthase catalyzes the synthesis of cardiolipin by transferring a phosphatidyl group from a second CDP-diacylglycerol to PG. It requires a divalent metal cation cofactor.

## References
PMID 16678169, PMID 21173190, PMID 22409430, PMID 16460752, PMID 24549054, PMID 7772607, PMID 14702039, PMID 17974005